Transport, periplasmatic in an organism or community that the file does not name (part 2 of 2)
Subsystem of Model Exported from COBRA Toolbox (ashi198/GSMM_internship), a genome-scale metabolic model of an organism or community that the file does not name. It holds 321 reactions.

158. Glycylphenylalanine diffusion extracellular to periplasm
   Glycylphenylalanine [extracellular] <=> Glycylphenylalanine [periplasm]

159. Glycyl-L-phenylalanine transport via ABC system, periplasmatic
   ATP [cytoplasm] + Glycylphenylalanine [periplasm] + H2O [cytoplasm] => ADP [cytoplasm] + Glycylphenylalanine [cytoplasm] + H+ [cytoplasm] + phosphate [cytoplasm]

160. Glycylproline diffusion extracellular to periplasm
   Glycylproline [extracellular] <=> Glycylproline [periplasm]

161. Glycyl-L-proline transport via ABC system, periplasmatic
   ATP [cytoplasm] + Glycylproline [periplasm] + H2O [cytoplasm] => ADP [cytoplasm] + Glycylproline [cytoplasm] + H+ [cytoplasm] + phosphate [cytoplasm]

162. Glycyl-L-tyrosine diffusion extracellular to periplasm
   Glycyl-L-tyrosine [extracellular] <=> Glycyl-L-tyrosine [periplasm]

163. Glycyl-L-tyrosine transport via ABC system, periplasmatic
   ATP [cytoplasm] + Glycyl-L-tyrosine [periplasm] + H2O [cytoplasm] => ADP [cytoplasm] + Glycyl-L-tyrosine [cytoplasm] + H+ [cytoplasm] + phosphate [cytoplasm]

164. Glycine diffusion extracellular to periplasm
   Glycine [extracellular] <=> Glycine [periplasm]

165. Glycine Reversible Transport via Proton Symport, periplasmatic
   Glycine [periplasm] + H+ [periplasm] <=> Glycine [cytoplasm] + H+ [cytoplasm]

166. L-Guluronic acid diffusion extracellular to periplasm
   L-Guluronic acid [extracellular] <=> L-Guluronic acid [periplasm]

167. Water diffusion extracellular to periplasm
   H2O [extracellular] <=> H2O [periplasm]

168. H2O Transport via Diffusion, periplasmatic
   H2O [periplasm] <=> H2O [cytoplasm]

169. Hexadecanoate (n-C16:0) diffusion extracellular to periplasm
   Hexadecanoate (n-C16:0) [extracellular] <=> Hexadecanoate (n-C16:0) [periplasm]

170. Hexadecanoate transport via proton symport, periplasmatic
   H+ [periplasm] + Hexadecanoate (n-C16:0) [periplasm] => H+ [cytoplasm] + Hexadecanoate (n-C16:0) [cytoplasm]

171. Mercury (Hg+2) ABC transporter, periplasmatic
   ATP [cytoplasm] + H2O [cytoplasm] + Hg2+ [cytoplasm] => ADP [cytoplasm] + H+ [cytoplasm] + Hg2+ [periplasm] + phosphate [cytoplasm]

172. Hg2+ diffusion extracellular to periplasm
   Hg2+ [extracellular] <=> Hg2+ [periplasm]

173. L-histidine diffusion extracellular to periplasm
   L-histidine [extracellular] <=> L-histidine [periplasm]

174. L-histidine transport via ABC system, periplasmatic, EC 3.6.3.21
   ATP [cytoplasm] + H2O [cytoplasm] + L-histidine [periplasm] => ADP [cytoplasm] + H+ [cytoplasm] + L-histidine [cytoplasm] + phosphate [cytoplasm]

175. proton diffusion extracellular to periplasm
   H+ [extracellular] <=> H+ [periplasm]

176. L-isoleucine diffusion extracellular to periplasm
   L-isoleucine [extracellular] <=> L-isoleucine [periplasm]

177. L isoleucine transport in via proton symport, periplasmatic
   H+ [periplasm] + L-isoleucine [periplasm] => H+ [cytoplasm] + L-isoleucine [cytoplasm]

178. L-isoleucine transport out via proton antiport (cytoplasm to extracellular), periplasmatic
   H+ [periplasm] + L-isoleucine [cytoplasm] <=> H+ [cytoplasm] + L-isoleucine [periplasm]

179. Indole diffusion extracellular to periplasm
   Indole [extracellular] <=> Indole [periplasm]

180. Indole transport via proton symport, reversible, periplasmatic
   H+ [periplasm] + Indole [periplasm] <=> H+ [cytoplasm] + Indole [cytoplasm]

181. Inosine diffusion extracellular to periplasm
   Inosine [extracellular] <=> Inosine [periplasm]

182. Inosine Transport in via Proton Symport, Reversible, periplasmatic
   H+ [periplasm] + Inosine [periplasm] <=> H+ [cytoplasm] + Inosine [cytoplasm]

183. potassium diffusion extracellular to periplasm
   potassium [extracellular] <=> potassium [periplasm]

184. potassium transport via uniport reversible (facilitated diffusion), periplasmatic
   potassium [periplasm] <=> potassium [cytoplasm]

185. potassium proton antiporter irreversible, periplasmatic
   H+ [periplasm] + potassium [cytoplasm] => H+ [cytoplasm] + potassium [periplasm]

186. potassium irreversible transport  via proton symport, periplasmatic
   H+ [periplasm] + potassium [periplasm] => H+ [cytoplasm] + potassium [cytoplasm]

187. D-lactate diffusion extracellular to periplasm
   D-lactate [extracellular] <=> D-lactate [periplasm]

188. D-Lactate Transport via Proton Symport, periplasmatic
   H+ [periplasm] + D-lactate [periplasm] <=> H+ [cytoplasm] + D-lactate [cytoplasm]

189. L-lactate diffusion extracellular to periplasm
   L-lactate [extracellular] <=> L-lactate [periplasm]

190. L-Lactate Reversible Transport via Proton Symport, periplasmatic
   H+ [periplasm] + L-lactate [periplasm] <=> H+ [cytoplasm] + L-lactate [cytoplasm]

191. Lactose diffusion extracellular to periplasm
   Lactose [extracellular] <=> Lactose [periplasm]

192. lactose transport via ABC system (import), periplasmatic
   ATP [cytoplasm] + H2O [cytoplasm] + Lactose [periplasm] => ADP [cytoplasm] + H+ [cytoplasm] + Lactose [cytoplasm] + phosphate [cytoplasm]

193. L-lysine diffusion extracellular to periplasm
   L-lysine [extracellular] <=> L-lysine [periplasm]

194. L-lysine transport via ABC system, periplasmatic, EC 3.6.3.21
   ATP [cytoplasm] + H2O [cytoplasm] + L-lysine [periplasm] => ADP [cytoplasm] + H+ [cytoplasm] + L-lysine [cytoplasm] + phosphate [cytoplasm]

195. L-lysine transport out via proton antiport reversible, periplasmatic
   H+ [periplasm] + L-lysine [cytoplasm] <=> H+ [cytoplasm] + L-lysine [periplasm]

196. Maltohexaose diffusion extracellular to periplasm
   Maltohexaose [extracellular] <=> Maltohexaose [periplasm]

197. maltohexaose transport via ABC system, periplasmatic
   ATP [cytoplasm] + H2O [cytoplasm] + Maltohexaose [periplasm] => ADP [cytoplasm] + H+ [cytoplasm] + Maltohexaose [cytoplasm] + phosphate [cytoplasm]

198. maltotriose diffusion extracellular to periplasm
   maltotriose [extracellular] <=> maltotriose [periplasm]

199. Maltotriose transport via ABC system, periplasmatic, EC 3.6.3
   ATP [cytoplasm] + H2O [cytoplasm] + maltotriose [periplasm] => ADP [cytoplasm] + H+ [cytoplasm] + maltotriose [cytoplasm] + phosphate [cytoplasm]

200. Maltose diffusion extracellular to periplasm
   Maltose [extracellular] <=> Maltose [periplasm]

201. maltose transport via ABC system, periplasmatic, EC 3.6.3.19
   ATP [cytoplasm] + H2O [cytoplasm] + Maltose [periplasm] => ADP [cytoplasm] + H+ [cytoplasm] + Maltose [cytoplasm] + phosphate [cytoplasm]

202. maltose transport via PEP:Pyr PTS, periplasmatic
   Maltose [periplasm] + Phosphoenolpyruvate [cytoplasm] => Maltose 6-phosphate [cytoplasm] + Pyruvate [cytoplasm]

203. (S)-malate(2-) diffusion extracellular to periplasm
   L-malate [extracellular] <=> L-malate [periplasm]

204. L-malate reversible transport via proton symport, periplasmatic
   H+ [periplasm] + L-malate [periplasm] <=> H+ [cytoplasm] + L-malate [cytoplasm]

205. D-Mannose 6-phosphate diffusion extracellular to periplasm
   D-Mannose 6-phosphate [extracellular] <=> D-Mannose 6-phosphate [periplasm]

206. Mannose-6-phosphate transport via phosphate antiport, periplasmatic
   D-Mannose 6-phosphate [periplasm] + 2 phosphate [cytoplasm] => D-Mannose 6-phosphate [cytoplasm] + 2 phosphate [periplasm]

207. D-Mannuronic acid ABC transporter, periplasmatic
   ATP [cytoplasm] + H2O [cytoplasm] + D-Mannuronic acid [cytoplasm] => ADP [cytoplasm] + H+ [cytoplasm] + D-Mannuronic acid [periplasm] + phosphate [cytoplasm]

208. D-Mannuronic acid diffusion extracellular to periplasm
   D-Mannuronic acid [extracellular] <=> D-Mannuronic acid [periplasm]

209. mannotriose (beta-1,4) diffusion extracellular to periplasm
   mannotriose (beta-1,4) [extracellular] <=> mannotriose (beta-1,4) [periplasm]

210. mannotriose transport via ABC transporter, periplasmatic
   ATP [cytoplasm] + H2O [cytoplasm] + mannotriose (beta-1,4) [periplasm] => ADP [cytoplasm] + H+ [cytoplasm] + mannotriose (beta-1,4) [cytoplasm] + phosphate [cytoplasm]

211. D-Mannose diffusion extracellular to periplasm
   D-Mannose [extracellular] <=> D-Mannose [periplasm]

212. mannose transport via ABC transporter, periplasmatic
   ATP [cytoplasm] + H2O [cytoplasm] + D-Mannose [periplasm] => ADP [cytoplasm] + H+ [cytoplasm] + D-Mannose [cytoplasm] + phosphate [cytoplasm]

213. D-mannose transport via PEP:Pyr PTS, periplasmatic
   D-Mannose [periplasm] + Phosphoenolpyruvate [cytoplasm] => D-Mannose 6-phosphate [cytoplasm] + Pyruvate [cytoplasm]

214. Melibiose diffusion extracellular to periplasm
   Melibiose [extracellular] <=> Melibiose [periplasm]

215. Melibiose transport in via symport, reversible, periplasmatic
   H+ [periplasm] + Melibiose [periplasm] <=> H+ [cytoplasm] + Melibiose [cytoplasm]

216. methanol diffusion extracellular to periplasm
   methanol [extracellular] <=> methanol [periplasm]

217. Methanol Diffusion, periplasmatic
   methanol [periplasm] <=> methanol [cytoplasm]

218. L-methionyl-L-alanine diffusion extracellular to periplasm
   L-methionyl-L-alanine [extracellular] <=> L-methionyl-L-alanine [periplasm]

219. L-methionyl-L-alanine transport via ABC system, periplasmatic
   ATP [cytoplasm] + H2O [cytoplasm] + L-methionyl-L-alanine [periplasm] => ADP [cytoplasm] + H+ [cytoplasm] + L-methionyl-L-alanine [cytoplasm] + phosphate [cytoplasm]

220. L-methionine-R-sulfoxide diffusion extracellular to periplasm
   L-methionine-R-sulfoxide [extracellular] <=> L-methionine-R-sulfoxide [periplasm]

221. L-methionine R-oxide transport via ABC system, periplasmatic
   ATP [cytoplasm] + H2O [cytoplasm] + L-methionine-R-sulfoxide [periplasm] => ADP [cytoplasm] + H+ [cytoplasm] + L-methionine-R-sulfoxide [cytoplasm] + phosphate [cytoplasm]

222. L-Methionine Sulfoxide diffusion extracellular to periplasm
   L-Methionine Sulfoxide [extracellular] <=> L-Methionine Sulfoxide [periplasm]

223. L-methionine S-oxide transport via ABC system, periplasmatic
   ATP [cytoplasm] + H2O [cytoplasm] + L-Methionine Sulfoxide [periplasm] => ADP [cytoplasm] + H+ [cytoplasm] + L-Methionine Sulfoxide [cytoplasm] + phosphate [cytoplasm]

224. D-Methionine diffusion extracellular to periplasm
   D-Methionine [extracellular] <=> D-Methionine [periplasm]

225. D-methionine transport via ABC system, periplasmatic
   ATP [cytoplasm] + H2O [cytoplasm] + D-Methionine [periplasm] => ADP [cytoplasm] + H+ [cytoplasm] + D-Methionine [cytoplasm] + phosphate [cytoplasm]

226. L-methionine diffusion extracellular to periplasm
   L-methionine [extracellular] <=> L-methionine [periplasm]

227. L-methionine transport via ABC system, periplasmatic
   ATP [cytoplasm] + H2O [cytoplasm] + L-methionine [periplasm] => ADP [cytoplasm] + H+ [cytoplasm] + L-methionine [cytoplasm] + phosphate [cytoplasm]

228. L-methionine transport out via proton antiport, periplasmatic
   H+ [periplasm] + L-methionine [cytoplasm] <=> H+ [cytoplasm] + L-methionine [periplasm]

229. L methionine transport in via proton symport, periplasmatic
   H+ [periplasm] + L-methionine [periplasm] => H+ [cytoplasm] + L-methionine [cytoplasm]

230. magnesium diffusion extracellular to periplasm
   magnesium [extracellular] <=> magnesium [periplasm]

231. magnesium transport via ABC system, periplasmatic
   ATP [cytoplasm] + H2O [cytoplasm] + magnesium [periplasm] => ADP [cytoplasm] + H+ [cytoplasm] + magnesium [cytoplasm] + phosphate [cytoplasm]

232. Mn2+ diffusion extracellular to periplasm
   Mn2+ [extracellular] <=> Mn2+ [periplasm]

233. manganese transport in via proton symport, periplasmatic
   H+ [periplasm] + Mn2+ [periplasm] => H+ [cytoplasm] + Mn2+ [cytoplasm]

234. D-Mannitol diffusion extracellular to periplasm
   D-Mannitol [extracellular] <=> D-Mannitol [periplasm]

235. mannitol transport via PEP:Pyr PTS, periplasmatic
   D-Mannitol [periplasm] + Phosphoenolpyruvate [cytoplasm] => D-Mannitol 1-phosphate [cytoplasm] + Pyruvate [cytoplasm]

236. Sodium diffusion extracellular to periplasm
   Sodium [extracellular] <=> Sodium [periplasm]

237. Nicotinic acid transport by proton symport reversible, periplasmatic
   H+ [cytoplasm] + Nicotinate [cytoplasm] <=> H+ [periplasm] + Nicotinate [periplasm]

238. Nicotinate diffusion extracellular to periplasm
   Nicotinate [extracellular] <=> Nicotinate [periplasm]

239. Sodium Proton Antiporter (H:Na Is 1:1), periplasmatic
   H+ [periplasm] + Sodium [cytoplasm] <=> H+ [cytoplasm] + Sodium [periplasm]

240. Transport of Ammonium ion, periplasmatic
   Ammonium [periplasm] <=> Ammonium [cytoplasm]

241. Ammonium diffusion extracellular to periplasm
   Ammonium [extracellular] <=> Ammonium [periplasm]

242. nickel diffusion extracellular to periplasm
   nickel [extracellular] <=> nickel [periplasm]

243. nickel transport via ABC system, periplasmatic
   ATP [cytoplasm] + H2O [cytoplasm] + nickel [periplasm] => ADP [cytoplasm] + H+ [cytoplasm] + nickel [cytoplasm] + phosphate [cytoplasm]

244. NMN diffusion extracellular to periplasm
   NMN [extracellular] <=> NMN [periplasm]

245. NMN permease, periplasmatic
   NMN [periplasm] => NMN [cytoplasm]

246. O2 transport in via diffusion, periplasmatic
   O2 [periplasm] => O2 [cytoplasm]

247. O2 diffusion extracellular to periplasm
   O2 [extracellular] <=> O2 [periplasm]

248. Oxaloacetate diffusion extracellular to periplasm, EC 5.3.2.2
   Oxaloacetate [extracellular] <=> Oxaloacetate [periplasm]

249. Oxaloacetate transport in via proton symport reversible, periplasmatic
   H+ [periplasm] + Oxaloacetate [periplasm] <=> H+ [cytoplasm] + Oxaloacetate [cytoplasm]

250. octadecanoate (n-C18:0) diffusion extracellular to periplasm
   octadecanoate (n-C18:0) [extracellular] <=> octadecanoate (n-C18:0) [periplasm]

251. Octadecanoate transport via proton symport, periplasmatic
   H+ [periplasm] + octadecanoate (n-C18:0) [periplasm] => H+ [cytoplasm] + octadecanoate (n-C18:0) [cytoplasm]

252. oxalate(2-) diffusion extracellular to periplasm
   oxalate(2-) [extracellular] <=> oxalate(2-) [periplasm]

253. Lead diffusion extracellular to periplasm
   Lead [extracellular] <=> Lead [periplasm]

254. Lead (Pb+2) ABC transporter, periplasmatic
   ATP [cytoplasm] + H2O [cytoplasm] + Lead [cytoplasm] => ADP [cytoplasm] + H+ [cytoplasm] + Lead [periplasm] + phosphate [cytoplasm]

255. pectins diffusion extracellular to periplasm
   pectins [extracellular] <=> pectins [periplasm]

256. Protoheme diffusion extracellular to periplasm
   Protoheme [extracellular] <=> Protoheme [periplasm]

257. Heme transport via ABC system, periplasmatic
   ATP [cytoplasm] + H2O [cytoplasm] + Protoheme [periplasm] => ADP [cytoplasm] + H+ [cytoplasm] + Protoheme [cytoplasm] + phosphate [cytoplasm]

258. L-phenylalanine diffusion extracellular to periplasm
   L-phenylalanine [extracellular] <=> L-phenylalanine [periplasm]

259. L-phenylalanine reversible transport via proton symport, periplasmatic
   H+ [periplasm] + L-phenylalanine [periplasm] <=> H+ [cytoplasm] + L-phenylalanine [cytoplasm]

260. phosphate transport via ABC system, periplasmatic
   ATP [cytoplasm] + H2O [cytoplasm] + phosphate [periplasm] => ADP [cytoplasm] + H+ [cytoplasm] + 2 phosphate [cytoplasm]

261. PIt6b irreversible, periplasmatic
   H+ [periplasm] + phosphate [periplasm] => H+ [cytoplasm] + phosphate [cytoplasm]

262. PIt7ir, periplasmatic
   3 Sodium [periplasm] + phosphate [periplasm] => 3 Sodium [cytoplasm] + phosphate [cytoplasm]

263. hydrogenphosphate diffusion extracellular to periplasm
   phosphate [extracellular] <=> phosphate [periplasm]

264. (R)-Pantothenate diffusion extracellular to periplasm
   (R)-Pantothenate [extracellular] <=> (R)-Pantothenate [periplasm]

265. Pantothenate reversible transport via proton symport, periplasmatic
   H+ [periplasm] + (R)-Pantothenate [periplasm] <=> H+ [cytoplasm] + (R)-Pantothenate [cytoplasm]

266. Diphosphate export via proton symport, periplasmatic
   H+ [cytoplasm] + Diphosphate [cytoplasm] => H+ [periplasm] + Diphosphate [periplasm]

267. Diphosphate diffusion extracellular to periplasm
   Diphosphate [extracellular] <=> Diphosphate [periplasm]

268. Phenylpropanoate diffusion extracellular to periplasm
   Phenylpropanoate [extracellular] <=> Phenylpropanoate [periplasm]

269. 3-phenylpropionate transport via proton symport, reversible, periplasmatic
   H+ [periplasm] + Phenylpropanoate [periplasm] <=> H+ [cytoplasm] + Phenylpropanoate [cytoplasm]

270. L-proline diffusion extracellular to periplasm
   L-proline [extracellular] <=> L-proline [periplasm]

271. L-proline transport via ABC system, periplasmatic
   ATP [cytoplasm] + H2O [cytoplasm] + L-proline [periplasm] => ADP [cytoplasm] + H+ [cytoplasm] + phosphate [cytoplasm] + L-proline [cytoplasm]

272. Na+/Proline-L Symporter, periplasmatic
   Sodium [periplasm] + L-proline [periplasm] => Sodium [cytoplasm] + L-proline [cytoplasm]

273. Putrescine diffusion extracellular to periplasm
   Putrescine [extracellular] <=> Putrescine [periplasm]

274. Putrescine-ABC transport, periplasmatic, EC 3.6.3.31
   ATP [cytoplasm] + H2O [cytoplasm] + Putrescine [periplasm] => ADP [cytoplasm] + H+ [cytoplasm] + phosphate [cytoplasm] + Putrescine [cytoplasm]

275. pyruvate diffusion extracellular to periplasm
   Pyruvate [extracellular] <=> Pyruvate [periplasm]

276. Riboflavin diffusion extracellular to periplasm
   Riboflavin [extracellular] <=> Riboflavin [periplasm]

277. riboflavin transport in via proton symport reversible, periplasmatic
   H+ [periplasm] + Riboflavin [periplasm] <=> H+ [cytoplasm] + Riboflavin [cytoplasm]

278. D-ribose diffusion extracellular to periplasm
   D-ribose [extracellular] <=> D-ribose [periplasm]

279. D-ribose transport via ABC system, periplasmatic, EC 3.6.3.17
   ATP [cytoplasm] + H2O [cytoplasm] + D-ribose [periplasm] => ADP [cytoplasm] + H+ [cytoplasm] + phosphate [cytoplasm] + D-ribose [cytoplasm]

280. Salicin diffusion extracellular to periplasm
   Salicin [extracellular] <=> Salicin [periplasm]

281. salicin transport via PEP:Pyr PTS, periplasmatic
   Phosphoenolpyruvate [cytoplasm] + Salicin [periplasm] => Pyruvate [cytoplasm] + Salicin 6-phosphate [cytoplasm]

282. D-glucitol diffusion extracellular to periplasm
   D-glucitol [extracellular] <=> D-glucitol [periplasm]

283. D sorbitol transport via PEPPyr PTS, periplasmatic
   Phosphoenolpyruvate [cytoplasm] + D-glucitol [periplasm] => Pyruvate [cytoplasm] + D-Sorbitol 6-phosphate [cytoplasm]

284. L-serine diffusion extracellular to periplasm
   L-serine [extracellular] <=> L-serine [periplasm]

285. L-serine reversible transport via proton symport, periplasmatic
   H+ [periplasm] + L-serine [periplasm] <=> H+ [cytoplasm] + L-serine [cytoplasm]

286. Siroheme diffusion extracellular to periplasm
   Siroheme [extracellular] <=> Siroheme [periplasm]

287. Siroheme transport via ABC system, periplasmatic
   ATP [cytoplasm] + H2O [cytoplasm] + Siroheme [periplasm] => ADP [cytoplasm] + H+ [cytoplasm] + phosphate [cytoplasm] + Siroheme [cytoplasm]

288. sulfate diffusion extracellular to periplasm
   sulfate [extracellular] <=> sulfate [periplasm]

289. sulfate transport in via proton symport, periplasmatic
   H+ [periplasm] + sulfate [periplasm] <=> H+ [cytoplasm] + sulfate [cytoplasm]

290. sulfate transport via ABC system, periplasmatic, EC 3.6.3.25
   ATP [cytoplasm] + H2O [cytoplasm] + sulfate [periplasm] => ADP [cytoplasm] + H+ [cytoplasm] + phosphate [cytoplasm] + sulfate [cytoplasm]

291. Spermidine diffusion extracellular to periplasm
   Spermidine [extracellular] <=> Spermidine [periplasm]

292. spermidine transport via ABC system, periplasmatic, EC 3.6.3.31
   ATP [cytoplasm] + H2O [cytoplasm] + Spermidine [periplasm] => ADP [cytoplasm] + H+ [cytoplasm] + phosphate [cytoplasm] + Spermidine [cytoplasm]

293. Succinate diffusion extracellular to periplasm
   Succinate [extracellular] <=> Succinate [periplasm]

294. Succintate transport via proton symport (3 H), periplasmatic
   3 H+ [periplasm] + Succinate [periplasm] => 3 H+ [cytoplasm] + Succinate [cytoplasm]

295. succinate transport via proton symport, periplasmatic
   H+ [periplasm] + Succinate [periplasm] <=> H+ [cytoplasm] + Succinate [cytoplasm]

296. Sucrose diffusion extracellular to periplasm
   Sucrose [extracellular] <=> Sucrose [periplasm]

297. sucrose transport via PEP:Pyr PTS, periplasmatic
   Phosphoenolpyruvate [cytoplasm] + Sucrose [periplasm] => Pyruvate [cytoplasm] + Sucrose 6-phosphate [cytoplasm]

298. Thiamin diffusion extracellular to periplasm
   Thiamin [extracellular] <=> Thiamin [periplasm]

299. thiamine transport via ABC system, periplasmatic
   ATP [cytoplasm] + H2O [cytoplasm] + Thiamin [periplasm] => ADP [cytoplasm] + H+ [cytoplasm] + phosphate [cytoplasm] + Thiamin [cytoplasm]

300. Thymidine diffusion extracellular to periplasm
   Thymidine [extracellular] <=> Thymidine [periplasm]

301. Thymidine Transport in via Proton Symport Reversible, periplasmatic
   H+ [periplasm] + Thymidine [periplasm] <=> H+ [cytoplasm] + Thymidine [cytoplasm]

302. Trehalose diffusion extracellular to periplasm
   Trehalose [extracellular] <=> Trehalose [periplasm]

303. trehalose transport via PEP:Pyr PTS, periplasmatic, EC 2.7.1.69
   Phosphoenolpyruvate [cytoplasm] + Trehalose [periplasm] => Pyruvate [cytoplasm] + alpha,alpha-Trehalose 6-phosphate [cytoplasm]

304. L-tryptophan diffusion extracellular to periplasm
   L-tryptophan [extracellular] <=> L-tryptophan [periplasm]

305. L-tryptophan reversible transport via proton symport, periplasmatic
   H+ [periplasm] + L-tryptophan [periplasm] <=> H+ [cytoplasm] + L-tryptophan [cytoplasm]

306. tetradecanoate (n-C14:0) diffusion extracellular to periplasm
   tetradecanoate (n-C14:0) [extracellular] <=> tetradecanoate (n-C14:0) [periplasm]

307. Tetradecanoate transport via proton symport, periplasmatic
   H+ [periplasm] + tetradecanoate (n-C14:0) [periplasm] => H+ [cytoplasm] + tetradecanoate (n-C14:0) [cytoplasm]

308. L-tyrosine diffusion extracellular to periplasm
   L-tyrosine [extracellular] <=> L-tyrosine [periplasm]

309. L-tyrosine reversible transport via proton symport, periplasmatic
   H+ [periplasm] + L-tyrosine [periplasm] <=> H+ [cytoplasm] + L-tyrosine [cytoplasm]

310. uracil diffusion extracellular to periplasm
   uracil [extracellular] <=> uracil [periplasm]

311. uracil transport in via proton symport, periplasmatic
   H+ [periplasm] + uracil [periplasm] => H+ [cytoplasm] + uracil [cytoplasm]

312. Urea diffusion extracellular to periplasm
   Urea [extracellular] <=> Urea [periplasm]

313. Urea Transport via Facilitate Diffusion, periplasmatic
   Urea [periplasm] <=> Urea [cytoplasm]

314. Uridine diffusion extracellular to periplasm
   Uridine [extracellular] <=> Uridine [periplasm]

315. Uridine Transport in via Proton Symport Reversible, periplasmatic
   H+ [periplasm] + Uridine [periplasm] <=> H+ [cytoplasm] + Uridine [cytoplasm]

316. L-valine diffusion extracellular to periplasm
   L-valine [extracellular] <=> L-valine [periplasm]

317. L-valine reversible transport via proton symport, periplasmatic
   H+ [periplasm] + L-valine [periplasm] <=> H+ [cytoplasm] + L-valine [cytoplasm]

318. Xanthine diffusion extracellular to periplasm
   Xanthine [extracellular] <=> Xanthine [periplasm]

319. xanthine transport in via proton symport, periplasmatic
   H+ [periplasm] + Xanthine [periplasm] => H+ [cytoplasm] + Xanthine [cytoplasm]

320. Zinc diffusion extracellular to periplasm
   Zinc [extracellular] <=> Zinc [periplasm]

321. zinc transport via ABC system, periplasmatic, EC 3.6.3.5
   ATP [cytoplasm] + H2O [cytoplasm] + Zinc [periplasm] => ADP [cytoplasm] + H+ [cytoplasm] + phosphate [cytoplasm] + Zinc [cytoplasm]